Propionyl-CoA to Succinyl-CoA Module in Geobacter sulfurreducens PCA
Subsystem of Geobacter_sulfurreducens_PCA_SEED_model (yw595/SEED), a genome-scale metabolic model of Geobacter sulfurreducens PCA. It holds 3 reactions and 4 genes.

1. Propanoyl-CoA:carbon-dioxide ligase (ADP-forming), EC 6.4.1.3
   ATP + Propionyl-CoA + H2CO3 -> ADP + Phosphate + H+ + D-methylmalonyl-CoA  (cytosol)
   Genes: peg.3277 and peg.3278

2. (R)-2-Methyl-3-oxopropanoyl-CoA 2-epimerase, EC 5.1.99.1
   L-methylmalonyl-CoA <-> D-methylmalonyl-CoA  (cytosol)
   Genes: peg.3281

3. (R)-2-Methyl-3-oxopropanoyl-CoA CoA-carbonylmutase, EC 5.4.99.2
   L-methylmalonyl-CoA <-> Succinyl-CoA  (cytosol)
   Genes: peg.3280